One subsystem of HOT1A3_ProkkaAnnotation_gapfill_model_SEED_model (wosnat/HOT1A3-model), a genome-scale metabolic model of an organism or community that the file does not name: 16 reactions and 15 genes.
The model file names no subsystems; reactions are grouped by the subsystem or pathway that their identifiers have in BiGG, VMH, KEGG or MetaCyc, so a group may be only a fragment of its pathway.

1. 5-Amino-2-oxopentanoate:2-oxoglutarate aminotransferase, EC 2.6.1.9
   2-Oxoglutarate + L-histidinol-phosphate ⇌ L-Glutamate + imidazole acetol-phosphate  (cytosol_0)
   Genes: ACZ81_RS11420 or ACZ81_RS12715 or ACZ81_RS16165

2. N-Formimino-L-glutamate formiminohydrolase, EC 3.5.3.8
   L-Glutamate + Formamide → H2O + N-Formimino-L-glutamate  (cytosol_0)
   Genes: ACZ81_RS04155

3. N carbamyl L glutamate amidohydrolase, EC 3.5.1.87
   CO2 + NH3 + L-Glutamate ⇌ H2O + 2 H+ + N-Carbamyl-L-glutamate  (cytosol_0)
   Genes: ACZ81_RS07880

4. 1 5 phospho D ribosyl ATP diphosphate phospho alpha D ribosyl transferase, EC 2.4.2.17
   ATP + PRPP → PPi + H+ + Phosphoribosyl-ATP  (cytosol_0)
   Genes: ACZ81_RS12705

5. Phosphoribosyl-ATP pyrophosphohydrolase, EC 3.6.1.31
   H2O + Phosphoribosyl-ATP → PPi + Phosphoribosyl-AMP + 2 H+  (cytosol_0)
   Genes: unknown gene

6. 1-(5-phospho-D-ribosyl)-AMP 1,6-hydrolase, EC 3.5.4.19
   H2O + Phosphoribosyl-AMP ⇌ phosphoribosylformiminoaicar-phosphate  (cytosol_0)
   Genes: ACZ81_RS12740

7. N 5 Phospho D ribosylformimino 5 amino 1 5 phospho D ribosyl 4 imidazolecarboxamide ketol isomerase, EC 5.3.1.16
   H+ + phosphoribosylformiminoaicar-phosphate ⇌ phosphoribulosylformimino-AICAR-phosphate  (cytosol_0)
   Genes: ACZ81_RS12730

8. Imidazole-glycerol-3-phosphate synthase, EC 2.4.2.-, 4.1.3.-, 4.3.2.10
   L-Glutamine + phosphoribulosylformimino-AICAR-phosphate → L-Glutamate + 2 H+ + D-erythro-imidazol-glycerol-phosphate + AICAR  (cytosol_0)
   Genes: ACZ81_RS12735 or ACZ81_RS12725

9. D-erythro-1-(Imidazol-4-yl)glycerol 3-phosphate hydro-lyase, EC 4.2.1.19
   D-erythro-imidazol-glycerol-phosphate → H2O + imidazole acetol-phosphate  (cytosol_0)
   Genes: unknown gene

10. 4-imidazolone-5-propanoate amidohydrolase, EC 3.5.2.7
   H2O + H+ + 4-Imidazolone-5-propanoate → N-Formimino-L-glutamate  (cytosol_0)
   Genes: ACZ81_RS04160

11. N-Formyl-L-aspartate amidohydrolase, EC 3.5.1.15, 3.5.1.8
   H2O + N-Formyl-L-aspartate ⇌ L-Aspartate + Formate  (cytosol_0)
   Genes: ACZ81_RS14715

12. 4,5-Dihydro-4-oxo-5-imidazolepropanoate hydro-lyase, EC 4.2.1.49
   H+ + 4-Imidazolone-5-propanoate ⇌ H2O + Urocanate  (cytosol_0)
   Genes: ACZ81_RS04170

13. L-Histidinol-phosphate phosphohydrolase, EC 3.1.3.15
   H2O + L-histidinol-phosphate → L-Histidinol + Phosphate  (cytosol_0)
   Genes: unknown gene

14. L-Histidinol:NAD+ oxidoreductase, EC 1.1.1.23
   NAD + L-Histidinol ⇌ NADH + H+ + L-Histidinal  (cytosol_0)
   Genes: ACZ81_RS12710

15. L-Histidinal:NAD+ oxidoreductase, EC 1.1.1.23
   H2O + NAD + L-Histidinal → NADH + 2 H+ + L-Histidine  (cytosol_0)
   Genes: ACZ81_RS12710

16. L histidine ammonia lyase urocanate forming, EC 4.3.1.3
   L-Histidine → NH3 + Urocanate  (cytosol_0)
   Genes: ACZ81_RS04175

Genes: ACZ81_RS11420, ACZ81_RS12715, ACZ81_RS16165, ACZ81_RS04175, ACZ81_RS12705, ACZ81_RS12710, ACZ81_RS12740, ACZ81_RS12730, ACZ81_RS04160, ACZ81_RS14715, ACZ81_RS12735, ACZ81_RS12725, ACZ81_RS04155, ACZ81_RS04170, ACZ81_RS07880

Subsystem: Histidine metabolism